One subsystem of KBase model GCF_000014585.1, a genome-scale metabolic model of Synechococcus sp. CC9311: 9 reactions and 10 genes.
The model file names no subsystems; reactions are grouped by the subsystem or pathway that their identifiers have in BiGG, VMH, KEGG or MetaCyc, so a group may be only a fragment of its pathway.

reaction | equation | compartment | EC | gene rule | PMID
NADPH:NAD+ oxidoreductase (B-specific) | NAD + NADPH ⇌ NADH + NADP | cytosol | 1.6.1.1, 1.6.1.2, 1.6.1.3 | (SYNC_RS04300 and SYNC_RS04305) or SYNC_RS04310 | -
ATP:NAD+ 2'-phosphotransferase | ATP + NAD ⇌ NADP + ADP + H+ | cytosol | 2.7.1.23 | SYNC_RS03815 and SYNC_RS12025 | -
L-aspartate:oxygen oxidoreductase | O2 + L-Aspartate → H2O2 + H+ + Iminoaspartate | cytosol | 1.4.3.16 | SYNC_RS11660 | -
glycerone phosphate:iminosuccinate alkyltransferase (cyclizing) | Glycerone-phosphate + Iminoaspartate → 2 H2O + Phosphate + Quinolinate | cytosol | 2.5.1.72 | SYNC_RS06685 | -
Nicotinate-nucleotide:pyrophosphate phosphoribosyltransferase (carboxylating) | H+ + PRPP + Quinolinate → CO2 + PPi + Nicotinate ribonucleotide | cytosol | 2.4.2.19 | SYNC_RS12385 | -
ATP:nicotinamide-nucleotide adenylyltransferase | ATP + Nicotinate ribonucleotide ⇌ PPi + Deamido-NAD | cytosol | 2.7.7.1, 2.7.7.18 | SYNC_RS10510 | -
Deamido-NAD+:L-glutamine amido-ligase (AMP-forming) | H2O + ATP + L-Glutamine + Deamido-NAD → NAD + PPi + AMP + L-Glutamate + 2 H+ | cytosol | 6.3.5.1 | SYNC_RS10515 | -
deamido-NAD+:ammonia ligase (AMP-forming) | ATP + NH3 + Deamido-NAD → NAD + PPi + AMP + 2 H+ | cytosol | 6.3.1.5, 6.3.5.1 | SYNC_RS10515 | -
Nicotinate D-ribonucleotide:diphosphate phosphoribosyltransferase | PRPP + Niacin → PPi + Nicotinate ribonucleotide | cytosol | 2.4.2.11 | - | -

Genes: SYNC_RS06685, SYNC_RS10515, SYNC_RS12385, SYNC_RS10510, SYNC_RS04300, SYNC_RS04305, SYNC_RS04310, SYNC_RS03815, SYNC_RS12025, SYNC_RS11660

Subsystem: Nicotinate and nicotinamide metabolism